AGORA2 Escherichia coli 99 1775: Nucleotide salvage pathway
Organism: Escherichia coli 99 1775
4 reactions and 6 genes.

1. Adenine Phosphoribosyltransferase (ADPT), EC 2.4.2.7, 2.4.2.8
   Adenine + 5-Phospho-alpha-D-ribose 1-diphosphate => AMP + Diphosphate  (cytosol)
   Genes: WP_001301904.1 or BB93_RS20990
   Rhea 16612; KEGG R00190; MetaNetX MNXR95482

2. Guanine Phosphoribosyltransferase (GUAPRT), EC 2.4.2.22, 2.4.2.7, 2.4.2.8
   Guanine + 5-Phospho-alpha-D-ribose 1-diphosphate => GMP + Diphosphate  (cytosol)
   Genes: BB93_RS23030 or BB93_RS22160
   Rhea 25427; KEGG R01229; MetaNetX MNXR100409

3. Hypoxanthine Phosphoribosyltransferase (Hypoxanthine) (HXPRT), EC 2.4.2.8
   Hypoxanthine + 5-Phospho-alpha-D-ribose 1-diphosphate => IMP + Diphosphate  (cytosol)
   Genes: BB93_RS23030
   Rhea 17976; KEGG R01132; MetaNetX MNXR100752

4. uracil phosphoribosyltransferase (UPPRT), EC 2.4.2.9
   5-Phospho-alpha-D-ribose 1-diphosphate + uracil => Diphosphate + UMP  (cytosol)
   Genes: unknown gene and (BB93_RS10405 or WP_001295473.1)
   KEGG R00966; MetaNetX MNXR105142